Ubiquinone and other terpenoid-quinone biosynthesis in Aliivibrio wodanis
Subsystem of KBase model GCF_000953695.1, a genome-scale metabolic model of Aliivibrio wodanis. It holds 17 reactions and 18 genes.
The model file names no subsystems; reactions are grouped by the subsystem or pathway that their identifiers have in BiGG, VMH, KEGG or MetaCyc, so a group may be only a fragment of its pathway.

1. L-Tyrosine:2-oxoglutarate aminotransferase (rxn00527_c0), EC 2.6.1.1, 2.6.1.5, 2.6.1.57
   2-Oxoglutarate + L-Tyrosine <=> L-Glutamate + p-hydroxyphenylpyruvate  (cytosol)
   Genes: (AWOD_RS15210 and AWOD_RS05855 and AWOD_RS08100 and AWOD_RS18705) or AWOD_RS05225
   KEGG R00734

2. chorismate pyruvate-lyase (4-hydroxybenzoate-forming) (rxn00966_c0), EC 4.1.3.40
   Chorismate => Pyruvate + 4-Hydroxybenzoate  (cytosol)
   Genes: AWOD_RS13095
   KEGG R01302

3. solanesyl-diphosphate:4-hydroxybenzoate nonaprenyltransferase (rxn05034_c0), EC 2.5.1.39
   4-Hydroxybenzoate + Solanesyl diphosphate <=> PPi + H+ + Nonaprenyl-4-hydroxybenzoate  (cytosol)
   Genes: ubiA
   KEGG R07273

4. all-trans-octaprenyl-diphosphate:4-hydroxybenzoate 3-octaprenyltransferase (rxn03893_c0), EC 2.5.1.-, 2.5.1.39
   4-Hydroxybenzoate + Farnesylfarnesylgeraniol => PPi + H+ + 3-Octaprenyl-4-hydroxybenzoate  (cytosol)
   Genes: ubiA
   KEGG R05615

5. 3-octaprenyl-4-hydroxybenzoate carboxy-lyase (rxn03393_c0), EC 4.1.1.-
   H+ + 3-Octaprenyl-4-hydroxybenzoate => CO2 + 2-Octaprenylphenol  (cytosol)
   Genes: AWOD_RS00315 or AWOD_RS12470
   KEGG R04986

6. rxn03394 (rxn03394_c0), EC 1.14.13.-
   NADPH + O2 + H+ + 2-Octaprenylphenol => H2O + NADP + 2-Octaprenyl-6-hydroxyphenol  (cytosol)
   Genes: ubiB
   KEGG R04987

7. S-adenosyl-L-methionine:3-(all-trans-octaprenyl)benzene-1,2-diol 2-O-methyltransferase (rxn03395_c0), EC 2.1.1.222
   S-Adenosyl-L-methionine + 2-Octaprenyl-6-hydroxyphenol <=> S-Adenosyl-homocysteine + H+ + 2-Octaprenyl-6-methoxyphenol  (cytosol)
   Genes: AWOD_RS07795
   KEGG R04988

8. 3-demethylubiquinone-9 3-o-methyltransferase (rxn11946_c0), EC 2.1.1.64
   S-Adenosyl-L-methionine + 2-Octaprenyl-3-methyl-5-hydroxy-6-methoxy-1,4-benzoquinone <=> S-Adenosyl-homocysteine + H+ + Ubiquinone-8  (cytosol)
   Genes: AWOD_RS07795
   KEGG R05614

9. Chorismate hydroxymutase (rxn01258_c0), EC 5.4.4.2, 5.4.99.6
   Chorismate <=> Isochorismate  (cytosol)
   Genes: AWOD_RS09275 or AWOD_RS09275
   KEGG R01717

10. 2-succinyl-5-enolpyruvyl-6-hydroxy-3-cyclohexene-1-carboxylate synthase (rxn11702_c0), EC 2.2.1.9
   2-Oxoglutarate + H+ + Isochorismate => CO2 + 2-Succinyl-5-enolpyruvyl-6-hydroxy-3-cyclohexene-1-carboxylate  (cytosol)
   Genes: AWOD_RS09270
   KEGG R08165

11. 2-succinyl-6-hydroxy-2,4-cyclohexadiene-1-carboxylate synthase (rxn11703_c0), EC 4.2.99.20
   2-Succinyl-5-enolpyruvyl-6-hydroxy-3-cyclohexene-1-carboxylate => Pyruvate + SHCHC  (cytosol)
   Genes: AWOD_RS09265
   KEGG R08166

12. (1R,6R)-6-hydroxy-2-succinylcyclohexa-2,4-diene-1-carboxylate hydrolyase (2-succinylbenzoate-forming) (rxn02832_c0), EC 4.2.1.113
   SHCHC => H2O + Succinylbenzoate  (cytosol)
   Genes: AWOD_RS09255
   KEGG R04031

13. O-Succinylbenzoate:CoA ligase (AMP-forming) (rxn02831_c0), EC 6.2.1.26
   ATP + CoA + Succinylbenzoate => PPi + AMP + H+ + Succinylbenzoyl-CoA  (cytosol)
   Genes: AWOD_RS09250
   KEGG R04030

14. O-Succinylbenzoyl-CoA 1,4-dihydroxy-2-naphthoate-lyase (rxn02898_c0), EC 4.1.3.36
   Succinylbenzoyl-CoA => CoA + 1-4-Dihydroxy-2-naphthoate  (cytosol)
   Genes: AWOD_RS09260
   KEGG R04150

15. 4-(2-carboxyphenyl)-4-oxobutanoyl-CoA dehydratase (cyclizing) (rxn05024_c0), EC 4.1.3.36
   H+ + Succinylbenzoyl-CoA => H2O + 1,4-Dihydroxy-2-naphthoyl-CoA  (cytosol)
   Genes: AWOD_RS09260
   KEGG R07263

16. rxn03397_c0, EC 2.1.1.201
   S-Adenosyl-L-methionine + 2-Octaprenyl-6-methoxy-1,4-benzoquinone => S-Adenosyl-homocysteine + H+ + 2-Octaprenyl-3-methyl-6-methoxy-1,4-benzoquinone  (cytosol)
   KEGG R04990

17. 2-Octaprenyl-3-methyl-6-methoxy-1,4-benzoquinone ,NADPH2:oxygen oxidoreductase (rxn04139_c0), EC 1.14.13.-
   NADPH + O2 + H+ + 2-Octaprenyl-3-methyl-6-methoxy-1,4-benzoquinone => H2O + NADP + 2-Octaprenyl-3-methyl-5-hydroxy-6-methoxy-1,4-benzoquinone  (cytosol)
   Genes: ubiF
   KEGG R06146

Genes: AWOD_RS09260, AWOD_RS07795, ubiA, AWOD_RS09265, AWOD_RS15210, AWOD_RS05855, AWOD_RS08100, AWOD_RS18705, AWOD_RS05225, AWOD_RS13095, ubiF, AWOD_RS00315, AWOD_RS12470, AWOD_RS09270, ubiB, AWOD_RS09250, AWOD_RS09275, AWOD_RS09255